Methylglyoxal metabolism in Saccharomyces cerevisiae S288C
Subsystem of Model Exported from COBRA Toolbox (hongzhonglu/yeast_GEM_multi_omics_analysis), a genome-scale metabolic model of Saccharomyces cerevisiae S288C. It holds 6 reactions and 6 genes.

- NAD + 3-chlorobenzyl alcohol <-> H+ + NADH + 3-chlorobenzaldehyde in the cytoplasm. Putative aryl-alcohol dehydrogenase AAD3 (EC 1.1.1.-), encoded by AAD3 or AAD4 or AAD10 or AAD14 or AAD15 or YPL088W. added after new annotation (PR #142)
- NAD + 3-hydroxybenzyl alcohol <-> H+ + NADH + 3-hydroxybenzaldehyde in the cytoplasm. Putative aryl-alcohol dehydrogenase AAD3 (EC 1.1.1.-), encoded by AAD3 or AAD4 or AAD10 or AAD14 or AAD15 or YPL088W. added after new annotation (PR #142)
- NAD + 3-methylbenzyl alcohol <-> H+ + NADH + 3-methylbenzaldehyde in the cytoplasm. Putative aryl-alcohol dehydrogenase AAD3 (EC 1.1.1.-), encoded by AAD3 or AAD4 or AAD10 or AAD14 or AAD15 or YPL088W. added after new annotation (PR #142)
- NAD + 4-isopropylbenzyl alcohol <-> H+ + NADH + p-cumic aldehyde in the cytoplasm. Putative aryl-alcohol dehydrogenase AAD3 (EC 1.1.1.-), encoded by AAD3 or AAD4 or AAD10 or AAD14 or AAD15 or YPL088W. added after new annotation (PR #142)
- NAD + 4-methylbenzyl alcohol <-> H+ + NADH + 4-methylbenzaldehyde in the cytoplasm. Putative aryl-alcohol dehydrogenase AAD3 (EC 1.1.1.-), encoded by AAD3 or AAD4 or AAD10 or AAD14 or AAD15 or YPL088W. added after new annotation (PR #142)
- NAD + benzyl alcohol <-> H+ + NADH + benzaldehyde in the cytoplasm. Benzyl alcohol:NAD+ oxidoreductase, encoded by AAD3 or AAD4 or AAD10 or AAD14 or AAD15 or YPL088W. added after new annotation (PR #142)